Fatty acid synthesis in an organism or community that the file does not name
Subsystem of P2_G9 (Mvgnu/glyclact), a genome-scale metabolic model of an organism or community that the file does not name. It holds 4 reactions and 5 genes.
The model file names no subsystems; reactions are grouped by the subsystem or pathway that their identifiers have in BiGG, VMH, KEGG or MetaCyc, so a group may be only a fragment of its pathway.

1. Fatty acid biosynthesis (n-C14:1) (FASC141ACP)
   Dodecanoyl-ACP (n-C12:0ACP) + 2 H+ + Malonyl-[acyl-carrier protein] + Nicotinamide adenine dinucleotide phosphate - reduced => Acyl carrier protein + CO2 + H2O + Nicotinamide adenine dinucleotide phosphate + Cis-tetradec-7-enoyl-[acyl-carrier protein] (n-C14:1)  (cytosol)
   Genes: KEHDBFFF_03498 or (KEHDBFFF_00264 and KEHDBFFF_03498)

2. B-ketoacyl synthetase (octadecanoate) (KAS13), EC 2.3.1.41
   Acetyl-CoA + 23 H+ + 8 Malonyl CoA + 16 Nicotinamide adenine dinucleotide phosphate - reduced => 8 CO2 + 9 Coenzyme A + 7 H2O + 16 Nicotinamide adenine dinucleotide phosphate + Octadecanoate (n-C18:0)  (cytosol)
   Genes: (KEHDBFFF_00265 and KEHDBFFF_03495) or (KEHDBFFF_00216 and KEHDBFFF_00265 and KEHDBFFF_03495)

3. B-ketoacyl synthetase (n-C18:1) (KAS17)
   Acetyl-CoA + 22 H+ + 8 Malonyl CoA + 15 Nicotinamide adenine dinucleotide phosphate - reduced => 8 CO2 + 9 Coenzyme A + 7 H2O + 15 Nicotinamide adenine dinucleotide phosphate + Octadecenoate (n-C18:1)  (cytosol)
   Genes: (KEHDBFFF_00265 and KEHDBFFF_03495) or (KEHDBFFF_00216 and KEHDBFFF_00265 and KEHDBFFF_03495)

4. B-ketoacyl synthetase (n-C16:1) (KAS7)
   Acetyl-CoA + 19 H+ + 7 Malonyl CoA + 13 Nicotinamide adenine dinucleotide phosphate - reduced => 7 CO2 + 8 Coenzyme A + 6 H2O + Hexadecenoate (n-C16:1) + 13 Nicotinamide adenine dinucleotide phosphate  (cytosol)
   Genes: (KEHDBFFF_00265 and KEHDBFFF_03495) or (KEHDBFFF_00216 and KEHDBFFF_00265 and KEHDBFFF_03495)

Genes: KEHDBFFF_03498, KEHDBFFF_00264, KEHDBFFF_00265, KEHDBFFF_03495, KEHDBFFF_00216